One subsystem of AGORA2 Enterococcus faecalis B1376, a genome-scale metabolic model of Enterococcus faecalis B1376, version 2.01: 6 reactions and 7 genes.

1. Alkaline Phosphatase (Fostamatinib)
   O2 + R788 (Fostamatinib) → Carbon dioxide + proton + hydrogenphosphate + R406  (cytosol)
   Genes: 1151211.3.2555.peg

2. Chloramphenicol Microbiota nitroreduction
   Chloramphenicol + proton + Nicotinamide adenine dinucleotide phosphate - reduced ⇌ Water + Nicotinamide adenine dinucleotide phosphate + Nitrosochloramphenicol  (cytosol)
   Genes: 1151211.3.1782.peg

3. Clonazepam Microbiota nitroreduction
   Clonazepam + 3 proton + 3 Nicotinamide adenine dinucleotide phosphate - reduced ⇌ 7-Aminoclonazepam + 2 Water + 3 Nicotinamide adenine dinucleotide phosphate  (cytosol)
   Genes: 1151211.3.1782.peg

4. Cytidine Deaminase (Gemcitabine)
   Gemcitabine + Water + proton → 2,2-Difluorodeoxyuridine + Ammonium  (cytosol)
   Genes: 1151211.3.2928.peg

5. Cytosine Deaminase (5-Fluorocytosine)
   5-Fluorocytosine + Water + proton → 5-Fluorouracil + Ammonium  (cytosol)
   Genes: 1151211.3.10.peg or 1151211.3.1758.peg or 1151211.3.1770.peg or 1151211.3.9.peg

6. Nitrazepam Microbiota nitroreduction
   3 proton + 3 Nicotinamide adenine dinucleotide phosphate - reduced + Nitrazepam, Benzalin, Neozepam ⇌ 7-Amino Nitrozepam + 2 Water + 3 Nicotinamide adenine dinucleotide phosphate  (cytosol)
   Genes: 1151211.3.1782.peg

Subsystem: Drug metabolism